Tryptophan metabolism in Sarcina nov ERR171270
Subsystem of AGORA2 Sarcina nov ERR171270, a genome-scale metabolic model of Sarcina nov ERR171270, version 2.01. It holds 9 reactions and 9 genes.

- 2 Acetyl-CoA ⇌ Acetoacetyl-CoA + CoA in the cytosol. Acetyl Coenzyme A C-Acetyltransferase (EC 2.3.1.9), encoded by ERR171270.contigs.RAST.CDS.3295 or ERR171270.contigs.RAST.CDS.3295.
- chorismate + L-glutamine → anthranilate + L-glutamate + H+ + Pyruvate in the cytosol. anthranilate synthase (EC 4.1.3.27), encoded by ERR171270.contigs.RAST.CDS.2725 and ERR171270.contigs.RAST.CDS.2726.
- anthranilate + 5-Phospho-alpha-D-ribose 1-diphosphate → Diphosphate + N-(5-Phospho-D-ribosyl)anthranilate in the cytosol. anthranilate phosphoribosyltransferase (EC 2.4.2.18), encoded by ERR171270.contigs.RAST.CDS.2724.
- N-(5-Phospho-D-ribosyl)anthranilate ⇌ 1-(2-Carboxyphenylamino)-1-deoxy-D-ribulose 5-phosphate in the cytosol. phosphoribosylanthranilate isomerase (EC 5.3.1.24), encoded by ERR171270.contigs.RAST.CDS.2722.
- 1-(2-Carboxyphenylamino)-1-deoxy-D-ribulose 5-phosphate + H+ → C-(3-Indolyl)-glycerol 3-phosphate + CO2 + H2O in the cytosol. indole-3-glycerol-phosphate synthase (EC 4.1.1.48), encoded by ERR171270.contigs.RAST.CDS.2723.
- C-(3-Indolyl)-glycerol 3-phosphate + L-serine → Glyceraldehyde 3-phosphate + H2O + L-tryptophan in the cytosol. tryptophan synthase (indoleglycerol phosphate) (EC 4.2.1.20), encoded by ERR171270.contigs.RAST.CDS.2720 and (ERR171270.contigs.RAST.CDS.2721 or ERR171270.contigs.RAST.CDS.1352).
- C-(3-Indolyl)-glycerol 3-phosphate ⇌ Glyceraldehyde 3-phosphate + Indole in the cytosol. (1S,2R)-1-C-(indol-3-yl)glycerol 3-phosphate (EC 4.2.1.20), encoded by ERR171270.contigs.RAST.CDS.2720 and (ERR171270.contigs.RAST.CDS.2721 or ERR171270.contigs.RAST.CDS.1352).
- Indole + L-serine → H2O + L-tryptophan in the cytosol. tryptophan synthase (indole) (EC 4.2.1.122, 4.2.1.20), encoded by ERR171270.contigs.RAST.CDS.2720 and (ERR171270.contigs.RAST.CDS.2721 or ERR171270.contigs.RAST.CDS.1352).
- chorismate + Ammonium → anthranilate + H2O + H+ + Pyruvate in the cytosol. anthranilate synthase 2 (EC 4.1.3.27), encoded by ERR171270.contigs.RAST.CDS.2726 and ERR171270.contigs.RAST.CDS.2725.